SRR9275469.asm1 (Gibbons-Lab/2021_microbiome_course_data): Nicotinate and nicotinamide metabolism
Organism: an organism or community that the file does not name
3 reactions and 2 genes.
The model file names no subsystems; reactions are grouped by the subsystem or pathway that their identifiers have in BiGG, VMH, KEGG or MetaCyc, so a group may be only a fragment of its pathway.

reaction | equation | compartment | EC | gene rule | PMID
ASPO2: L-aspartate oxidase | L-Aspartate + NAD+ -> 2 H+ + Iminoaspartate + NADH | cytosol | 1.4.1.21 | k141_88_2 | -
ASPO2y: L-aspartate oxidase | L-Aspartate + NADP+ -> 2 H+ + Iminoaspartate + NADPH | cytosol | 1.4.1.21 | k141_88_2 | -
NAPRT: NAPRTase (rev) | H+ + Nicotinate + 5-Phospho-alpha-D-ribose 1-diphosphate <-> Nicotinate D-ribonucleotide + Diphosphate | cytosol | 2.4.2.11 | k141_141_11 | -